Path2Models BMID000000140668: D-Glutamine and D-glutamate metabolism
Organism: Arthrobacter aurescens (strain TC1)
7 reactions and 25 genes.
The model assigns no subsystems; reactions are grouped by the KEGG pathway of their KEGG reaction, so a group may be only a fragment of its pathway. Arrows are two-way because the pipeline did not curate directions.

1. L-Glutamine amidohydrolase (MNXR32746_i), EC 1.4.1.13, 1.4.7.1, 3.5.1.2, 3.5.1.38, 4.3.3.6, 6.3.5.4, 6.3.5.5
   H2O + L-glutamine zwitterion <-> NH4(+) + L-glutamate  (intracellular)
   Genes: AAur_0360 or AAur_3079 or AAur_1731 or AAur_1744 or AAur_pTC10069 or AAur_pTC20213 or MetaCyc_GI59_487_MONOMER or MetaCyc_GI59_2306_MONOMER or MetaCyc_GI59_360_MONOMER or MetaCyc_GI59_1842_MONOMER or MetaCyc_GI59_1843_MONOMER or MetaCyc_GI59_2265_MONOMER or MetaCyc_GI59_2266_MONOMER or MetaCyc_GI59_3078_MONOMER

2. L-Glutamate:NADP+ oxidoreductase (deaminating) (MNXR33333_i), EC 1.4.1.13, 1.4.1.2, 1.4.1.3, 1.4.1.4
   H2O + NADP(+) + L-glutamate <-> H(+) + NH4(+) + 2-oxoglutarate + NADPH  (intracellular)
   Genes: AAur_3325 or AAur_1564 or AAur_1842 or AAur_1843 or MetaCyc_GI59_1842_MONOMER or MetaCyc_GI59_1843_MONOMER or MetaCyc_GI59_3324_MONOMER

3. L-glutamate:NAD+ oxidoreductase (deaminating) (MNXR32818_i), EC 1.4.1.2, 1.4.1.3, 1.4.1.4
   H2O + NAD(+) + L-glutamate <-> H(+) + NADH(2-) + NH4(+) + 2-oxoglutarate  (intracellular)
   Genes: AAur_3325 or AAur_1564 or AAur_1842 or AAur_1843

4. D-Glutamine amidohydrolase (MNXR6613_i), EC 3.5.1.2, 3.5.1.35, 3.5.1.38
   NH4(+) + D-glutamate <-> D-glutamine + H2O  (intracellular)
   Genes: AAur_0360 or AAur_3079

5. glutamate racemase (MNXR31606_i), EC 5.1.1.3
   L-glutamate <-> D-glutamate  (intracellular)
   Genes: AAur_2572 or MetaCyc_GI59_2571_MONOMER

6. UDP-N-acetylmuramoyl-L-alanine:D-glutamate ligase(ADP-forming) (MNXR5205_i), EC 6.3.2.9
   H(+) + ADP + phosphate + UDP-N-acetylmuramoyl-L-alanyl-D-glutamate(4-) <-> UDP-N-acetylmuramoyl-L-alaninate(3-) + ATP + D-glutamate  (intracellular)
   Genes: AAur_1708 or MetaCyc_GI59_1708_MONOMER

7. UDP-N-acetylmuramate:L-alanine ligase (ADP-forming) (MNXR55986_i), EC 6.3.2.8
   H(+) + UDP-N-acetylmuramoyl-L-alaninate(3-) + ADP + phosphate <-> ATP + L-alanine zwitterion + UDP-N-acetyl-alpha-D-muramate  (intracellular)
   Genes: AAur_1711 or MetaCyc_GI59_1711_MONOMER

Genes: AAur_3325, AAur_1564, AAur_1842, AAur_1843, MetaCyc_GI59_1842_MONOMER, MetaCyc_GI59_1843_MONOMER, MetaCyc_GI59_3324_MONOMER, AAur_0360, AAur_3079, AAur_1731, AAur_1744, AAur_pTC10069, AAur_pTC20213, MetaCyc_GI59_487_MONOMER, MetaCyc_GI59_2306_MONOMER, MetaCyc_GI59_360_MONOMER, MetaCyc_GI59_2265_MONOMER, MetaCyc_GI59_2266_MONOMER, MetaCyc_GI59_3078_MONOMER, AAur_1711, MetaCyc_GI59_1711_MONOMER, AAur_1708, MetaCyc_GI59_1708_MONOMER, AAur_2572, MetaCyc_GI59_2571_MONOMER